# Arginine biosynthesis - Salmonella enterica subsp. enterica serovar Typhimurium SL1344
KEGG pathway sey00220
Organism: Salmonella enterica subsp. enterica serovar Typhimurium SL1344 (Prokaryotes > Bacteria > Enterobacteria > Salmonella)
Derived from the reference map by orthology, which does not show that the pathway is active here.
Class: Metabolism > Amino acid metabolism

## Ornithine biosynthesis, glutamate => ornithine (module M00028, complete in this genome)
Step 1: L-Glutamate => N-Acetyl-L-glutamate. Acetyl-CoA + L-Glutamate <=> CoA + N-Acetyl-L-glutamate (R00259, EC 2.3.1.1). Catalysed by amino-acid N-acetyltransferase: argA (SL1344_2970).
Step 2: N-Acetyl-L-glutamate => N-Acetyl-L-glutamate 5-phosphate. ATP + N-Acetyl-L-glutamate <=> ADP + N-Acetyl-L-glutamate 5-phosphate (R02649, EC 2.7.2.8). Catalysed by acetylglutamate kinase: argB (SL1344_4072).
Step 3: N-Acetyl-L-glutamate 5-phosphate => N-Acetyl-L-glutamate 5-semialdehyde. N-Acetyl-L-glutamate 5-semialdehyde + Orthophosphate + NADP+ <=> N-Acetyl-L-glutamate 5-phosphate + NADPH + H+ (R03443, EC 1.2.1.38). Catalysed by N-acetyl-gamma-glutamyl-phosphate reductase: argC (SL1344_4071).
Step 4: N-Acetyl-L-glutamate 5-semialdehyde => N-Acetylornithine. N-Acetylornithine + 2-Oxoglutarate <=> N-Acetyl-L-glutamate 5-semialdehyde + L-Glutamate (R02283, EC 2.6.1.11). Catalysed by acetylornithine/N-succinyldiaminopimelate aminotransferase: argDb (SL1344_3435).
Step 5: N-Acetylornithine => L-Ornithine. N-Acetylornithine + H2O <=> Acetate + L-Ornithine (R00669, EC 3.5.1.16). Catalysed by acetylornithine deacetylase: argE (SL1344_4070).

## Arginine biosynthesis, ornithine => arginine (module M00844, complete in this genome)
Step 1: Carbamoyl phosphate + L-Ornithine => L-Citrulline. Carbamoyl phosphate + L-Ornithine <=> Orthophosphate + L-Citrulline (R01398, EC 2.1.3.3). Catalysed by ornithine carbamoyltransferase: SL1344_4395, argI (SL1344_4399).
Step 2: L-Citrulline + L-Aspartate => N-(L-Arginino)succinate. ATP + L-Citrulline + L-Aspartate <=> AMP + Diphosphate + N-(L-Arginino)succinate (R01954, EC 6.3.4.5). Catalysed by argininosuccinate synthase: argG (SL1344_3262).
Step 3: N-(L-Arginino)succinate => L-Arginine + Fumarate. N-(L-Arginino)succinate <=> Fumarate + L-Arginine (R01086, EC 4.3.2.1). Catalysed by argininosuccinate lyase: argH (SL1344_4073).

## Ornithine-ammonia cycle (module M00978, partly present)
Step 1: Ammonia => L-Glutamine. ATP + L-Glutamate + Ammonia <=> ADP + Orthophosphate + L-Glutamine (R00253, EC 6.3.1.2). Catalysed by glutamine synthetase: glnA (SL1344_3954).
Step 2: L-Glutamine => Carbamoyl phosphate. 2 ATP + L-Glutamine + HCO3- + H2O <=> 2 ADP + Orthophosphate + L-Glutamate + Carbamoyl phosphate (R00575, EC 6.3.5.5). Catalysed by carbamoyl-phosphate synthase large subunit: carB (SL1344_0068); carbamoyl-phosphate synthase small subunit: carA (SL1344_0067).
Step 3: Carbamoyl phosphate => L-Citrulline. Reaction R01398 (SL1344_4395, argI), as in step 1 of module M00844.
Step 4: L-Citrulline => N-(L-Arginino)succinate. Reaction R01954 (argG), as in step 2 of module M00844.
Step 5: N-(L-Arginino)succinate => L-Arginine. Reaction R01086 (argH), as in step 3 of module M00844.
Step 6: L-Arginine => CO2 + Ammonia. Reaction R13308. No gene is listed for this step.

## Further reactions
N-Acetyl-L-citrulline => L-Citrulline. N-Acetyl-L-citrulline + H2O <=> Acetate + L-Citrulline (R09107, EC 3.5.1.16). Catalysed by acetylornithine deacetylase: argE.
L-Glutamate <=> Ammonia. L-Glutamate + NAD+ + H2O <=> 2-Oxoglutarate + Ammonia + NADH + H+ (R00243, EC 1.4.1.3). Catalysed by glutamate dehydrogenase (NAD(P)+): SL1344_1723.
Ammonia <=> Carbamoyl phosphate. ATP + Ammonia + HCO3- <=> ADP + Carbamoyl phosphate + H2O (R00150, EC 2.7.2.2). Catalysed by carbamate kinase: arcC (SL1344_0525), SL1344_4396.
L-Glutamate <=> Ammonia. L-Glutamate + NADP+ + H2O <=> 2-Oxoglutarate + Ammonia + NADPH + H+ (R00248, EC 1.4.1.3, 1.4.1.4). Catalysed by glutamate dehydrogenase (NAD(P)+): SL1344_1723; glutamate dehydrogenase (NADP+): gdhA (SL1344_1234).
L-Arginine <=> L-Citrulline. L-Arginine + H2O <=> L-Citrulline + Ammonia (R00552, EC 3.5.3.6). Catalysed by arginine deiminase: SL1344_4397.
L-Glutamine => Ammonia. L-Glutamine + H2O <=> L-Glutamate + Ammonia (R00256, EC 3.5.1.2, 6.3.5.5). Catalysed by glutaminase: yneH (SL1344_1455); carbamoyl-phosphate synthase large subunit: carB; carbamoyl-phosphate synthase small subunit: carA.
2-Oxoglutarate => L-Glutamate. L-Alanine + 2-Oxoglutarate <=> Pyruvate + L-Glutamate (R00258, EC 2.6.1.2). Catalysed by alanine-synthesizing transaminase: yfbQ (SL1344_2300).
2-Oxoglutarate => L-Glutamate. L-Aspartate + 2-Oxoglutarate <=> Oxaloacetate + L-Glutamate (R00355, EC 2.6.1.1). Catalysed by aspartate aminotransferase: aspC (SL1344_0935).

## Modules complete in this genome
Ornithine biosynthesis, glutamate => ornithine (M00028)
Arginine biosynthesis, ornithine => arginine (M00844)
